Nicotinate and nicotinamide metabolism in Helicobacter cinaedi (strain PAGU611)
Subsystem of Path2Models BMID000000142345, a genome-scale metabolic model of Helicobacter cinaedi (strain PAGU611). It holds 11 reactions and 6 genes.
The model assigns no subsystems; reactions are grouped by the KEGG pathway of their KEGG reaction, so a group may be only a fragment of its pathway. Arrows are two-way because the pipeline did not curate directions.

1. L-aspartate:oxygen oxidoreductase, EC 1.4.3.16
   H(+) + hydrogen peroxide + Iminoaspartate <-> dioxygen + L-aspartate(1-)  (intracellular)
   Genes: nadB [HCN_0825]

2. L-aspartate:NADP+ oxidoreductase (deaminating), EC 1.4.1.21
   H(+) + H(+) + Iminoaspartate + NADPH <-> L-aspartate(1-) + NADP(+)  (intracellular)
   Genes: nadB [HCN_0825]

3. L-aspartate:NAD+ oxidoreductase (deaminating), EC 1.4.1.21
   H(+) + H(+) + NADH(2-) + Iminoaspartate <-> L-aspartate(1-) + NAD(+)  (intracellular)
   Genes: nadB [HCN_0825]

4. deamido-NAD+:ammonia ligase (AMP-forming), EC 6.3.1.5, 6.3.5.1
   H(+) + diphosphate(3-) + AMP + NAD(+) <-> NH4(+) + ATP + deamido-NAD(2-)  (intracellular)
   Genes: HCN_RS00430 [HCN_0088]

5. Deamido-NAD+:L-glutamine amido-ligase (AMP-forming), EC 6.3.1.5, 6.3.5.1
   H2O + ATP + deamido-NAD(2-) + L-glutamine zwitterion <-> H(+) + diphosphate(3-) + AMP + NAD(+) + L-glutamate  (intracellular)
   Genes: HCN_RS00430 [HCN_0088]

6. ATP:NAD+ 2'-phosphotransferase, EC 2.7.1.23
   H(+) + NADP(+) + ADP <-> ATP + NAD(+)  (intracellular)
   Genes: HCN_RS09490 [HCN_1889]

7. NADPH:NAD+ oxidoreductase, EC 1.6.1.1, 1.6.1.2
   NADPH + NAD(+) <-> NADH(2-) + NADP(+)  (intracellular)
   Genes: HCN_RS09490 [HCN_1889]

8. Nicotinate-nucleotide:pyrophosphate phosphoribosyltransferase (carboxylating), EC 2.4.2.19
   2 H(+) + 5-phosphoribosyl diphosphate + quinolinate(2-) <-> diphosphate(3-) + CO(2) + nicotinate beta-D-ribonucleotide  (intracellular)
   Genes: nadC [HCN_0936]

9. Nicotinate D-ribonucleotide phosphohydrolase, EC 3.1.3.5
   nicotinate beta-D-ribonucleotide + H2O <-> beta-D-ribosylnicotinate + phosphate  (intracellular)
   Genes: surE [HCN_0521]

10. glycerone phosphate:iminosuccinate alkyltransferase (cyclizing), EC 2.5.1.72
   Iminoaspartate + glycerone phosphate <-> 2 H2O + quinolinate(2-) + phosphate  (intracellular)
   Genes: nadA [HCN_0943]

11. Nicotinamide ribonucleotide phosphohydrolase, EC 3.1.3.5
   H2O + beta-nicotinamide D-ribonucleotide <-> beta-nicotinamide D-riboside + phosphate  (intracellular)
   Genes: surE [HCN_0521]

Genes: nadB, nadA, nadC, surE, HCN_RS00430, HCN_RS09490